Cardiolipin Biosynthesis CL(a-13:0/i-17:0/i-17:0/i-13:0)[rac] (SMP0520580)

Organism: Mus musculus
Category: Metabolite Pathway / Metabolic

Reactions among these elements:
1. Dihydroxyacetone phosphate + NADH => Glycerol 3-phosphate + NAD; catalysed by Glycerol-3-phosphate dehydrogenase [NAD(+)], cytoplasmic (Gpd1)
2. Anteisotridecanoyl-CoA + Glycerol 3-phosphate => Coenzyme A + LysoPA(a-13:0/0:0); catalysed by Glycerol-3-phosphate acyltransferase
3. LysoPA(a-13:0/0:0) + Isoheptadecanoyl-CoA => PA(a-13:0/i-17:0) + Coenzyme A; catalysed by 1-Acyl-sn-glycerol-3-phosphate acyltransferase epsilon
4. Cytidine triphosphate + PA(a-13:0/i-17:0) => Pyrophosphate + CDP-DG(a-13:0/i-17:0); catalysed by Phosphatidate cytidylyltransferase 2
5. CDP-DG(a-13:0/i-17:0) + Glycerol 3-phosphate => PGP(a-13:0/i-17:0) + Cytidine monophosphate; catalysed by CDP-diacylglycerol--glycerol-3-phosphate 3-phosphatidyltransferase, mitochondrial

Proteins:
Glycerol-3-phosphate dehydrogenase [NAD(+)], cytoplasmic (Gpd1, P13707); Glycerol-3-phosphate dehydrogenase [NAD(+)], cytoplasmic (Gpd1, Q5DTS5); 1-Acyl-sn-glycerol-3-phosphate acyltransferase epsilon (Agpat5, Q9D1E8); 1-acyl-sn-glycerol-3-phosphate acyltransferase epsilon (Agpat5, Q8CGN6); Phosphatidate cytidylyltransferase 2 (Cds2, Q99L43); Phosphatidate cytidylyltransferase 2 (Cds2, Q6NSU1); CDP-diacylglycerol--glycerol-3-phosphate 3-phosphatidyltransferase, mitochondrial (Pgs1, Q8BHF7); CDP-diacylglycerol--glycerol-3-phosphate 3-phosphatidyltransferase, mitochondrial (Pgs1, Q8R4R7); Phosphatidylglycerophosphatase and protein-tyrosine phosphatase 1 (Ptpmt1, Q66GT5); Phosphatidylglycerophosphatase and protein-tyrosine phosphatase 1 (Ptpmt1, Q9D622); Glycerol-3-phosphate acyltransferase; Cardiolipin synthase

Genes in the diagram:
Gpam, Crls1

Metabolites:
Anteisotridecanoyl-CoA; CDP-DG(a-13:0/i-17:0); CDP-DG(i-17:0/i-13:0); Coenzyme A; Cytidine monophosphate; Cytidine triphosphate; Dihydroxyacetone phosphate; Glycerol 3-phosphate; Hydrogen Ion; Isoheptadecanoyl-CoA; LysoPA(a-13:0/0:0); NAD; NADH; PA(a-13:0/i-17:0); PG(16:0/16:0); PGP(a-13:0/i-17:0); Phosphate; Pyrophosphate; Water

Description:
Cardiolipin (CL) is an important component of the inner mitochondrial membrane where it constitutes about 20% of the total lipid composition. It is essential for the optimal function of numerous enzymes that are involved in mitochondrial energy metabolism (Wikipedia). Cardiolipin biosynthesis occurs mainly in the mitochondria, but there also exists an alternative synthesis route for CDP-diacylglycerol that takes place in the endoplasmic reticulum. This second route may supplement this pathway. All membrane-localized enzymes are coloured dark green in the image. First, dihydroxyacetone phosphate (or glycerone phosphate) from glycolysis is used by the cytosolic enzyme glycerol-3-phosphate dehydrogenase [NAD(+)] to synthesize sn-glycerol 3-phosphate. Second, the mitochondrial outer membrane enzyme glycerol-3-phosphate acyltransferase esterifies an acyl-group to the sn-1 position of sn-glycerol 3-phosphate to form 1-acyl-sn-glycerol 3-phosphate (lysophosphatidic acid or LPA). Third, the enzyme 1-acyl-sn-glycerol-3-phosphate acyltransferase converts LPA into phosphatidic acid (PA or 1,2-diacyl-sn-glycerol 3-phosphate) by esterifying an acyl-group to the sn-2 position of the glycerol backbone. PA is then transferred to the inner mitochondrial membrane to continue cardiolipin synthesis. Fourth, magnesium-dependent phosphatidate cytidylyltransferase catalyzes the conversion of PA into CDP-diacylglycerol. Fifth, CDP-diacylglycerol--glycerol-3-phosphate 3-phosphatidyltransferase synthesizes phosphatidylglycerophosphate (PGP). Sixth, phosphatidylglycerophosphatase and protein-tyrosine phosphatase dephosphorylates PGP to form phosphatidylglycerol (PG). Last, cardiolipin synthase catalyzes the synthesis of cardiolipin by transferring a phosphatidyl group from a second CDP-diacylglycerol to PG. It requires a divalent metal cation cofactor.

References:
PMID 3027100, PMID 3755721, PMID 3015943, PMID 1721057, PMID 16682971, PMID 16141072